Reactions with no subsystem in an organism or community that the file does not name (part 2 of 2)
Subsystem of sa_reduced.xml (maxm4/paSAmcs), a genome-scale metabolic model of an organism or community that the file does not name. It holds 370 reactions.

149. rsub_342
   1-Pyrroline-5-carboxylate + H+ + Nicotinamide adenine dinucleotide phosphate - reduced => Nicotinamide adenine dinucleotide phosphate + L-Proline  (cytosol)

150. rsub_343
   1-Pyrroline-5-carboxylate + H+ + Nicotinamide adenine dinucleotide - reduced => Nicotinamide adenine dinucleotide + L-Proline  (cytosol)

151. rsub_484
   2 ATP C10H12N5O13P3 + 2 Citrate + 3 H+ + Ornithine => 2 AMP C10H12N5O7P + 2 Diphosphate + Staphyloferrin A  (cytosol)

152. rsub_64
   L-Arginine + H2O <=> Ornithine + Urea CH4N2O  (cytosol)

153. rsub_455
   H2O + 2 H+ + Urea CH4N2O => CO2 + 2 Ammonium  (cytosol)

154. rsub_424
   3-Phosphohydroxypyruvate + L-Glutamate => 2-Oxoglutarate + O-Phospho-L-serine  (cytosol)

155. rsub_39
   2-Oxoglutarate + Coenzyme A + Nicotinamide adenine dinucleotide => CO2 + Nicotinamide adenine dinucleotide - reduced + Succinyl-CoA  (cytosol)

156. rsub_491
   ATP C10H12N5O13P3 + Coenzyme A + Succinate <=> ADP C10H12N5O10P2 + Phosphate + Succinyl-CoA  (cytosol)

157. rsub_465
   2-Oxoglutarate + L-Valine <=> 3-Methyl-2-oxobutanoate + L-Glutamate  (cytosol)

158. rsub_277
   3-Methyl-2-oxobutanoate + Acetyl-CoA + H2O + Nicotinamide adenine dinucleotide => 4-Methyl-2-oxopentanoate + CO2 + Coenzyme A + H+ + Nicotinamide adenine dinucleotide - reduced  (cytosol)

159. rsub_463
   3-(4-Hydroxyphenyl)pyruvate + L-Glutamate => 2-Oxoglutarate + L-Tyrosine  (cytosol)

160. rsub_52
   Acetyl-CoA + 2-Oxoglutarate + 2 H2O + 2,3,4,5-Tetrahydrodipicolinate => LL-2,6-Diaminoheptanedioate + Acetate + Coenzyme A + L-Glutamate  (cytosol)

161. rsub_80
   2-Oxoglutarate + L-Aspartate <=> L-Glutamate + Oxaloacetate  (cytosol)

162. rsub_399
   ATP C10H12N5O13P3 + Oxaloacetate => ADP C10H12N5O10P2 + CO2 + Phosphoenolpyruvate  (cytosol)

163. rsub_205
   Phosphoenolpyruvate => D-Glucose 6-phosphate + Pyruvate  (cytosol)

164. rsub_11
   Beta D glucose 6 phosphate C6H11O9P <=> D-Glucose 6-phosphate  (cytosol)

165. rsub_237
   D-Glucose 6-phosphate => Beta D glucose 6 phosphate C6H11O9P  (cytosol)

166. rsub_232
   Beta D glucose 6 phosphate C6H11O9P + H2O + 2 Nicotinamide adenine dinucleotide phosphate => CO2 + 2 H+ + 2 Nicotinamide adenine dinucleotide phosphate - reduced + D-Ribulose 5-phosphate  (cytosol)

167. rsub_387
   Glyceraldehyde 3-phosphate + L-Glutamine + D-Ribulose 5-phosphate => L-Glutamate + 3 H2O + 2 H+ + Phosphate + Pyridoxal 5'-phosphate  (cytosol)

168. rsub_416
   D-Ribulose 5-phosphate <=> D-Xylulose 5-phosphate  (cytosol)

169. rsub_442
   Alpha-D-Ribose 5-phosphate + D-Xylulose 5-phosphate <=> Glyceraldehyde 3-phosphate + Sedoheptulose 7-phosphate  (cytosol)

170. rsub_228
   D-Fructose 1,6-bisphosphate <=> Dihydroxyacetone phosphate + Glyceraldehyde 3-phosphate  (cytosol)

171. rsub_222
   Dihydroxyacetone phosphate + H+ + Nicotinamide adenine dinucleotide - reduced <=> Glycerol 3-phosphate + Nicotinamide adenine dinucleotide  (cytosol)

172. rsub_221
   Glycerol 3-phosphate + Menaquinone 7 C46H64O2 => Dihydroxyacetone phosphate + Menaquinol 7 C46H66O2  (cytosol)

173. rsub_227
   Dihydroxyacetone phosphate + H+ + Nicotinamide adenine dinucleotide phosphate - reduced => Glycerol 3-phosphate + Nicotinamide adenine dinucleotide phosphate  (cytosol)

174. rsub_230
   Dihydroxyacetone phosphate + D-Glyceraldehyde => D-Fructose 1-phosphate  (cytosol)

175. rsub_193
   D-Fructose 1-phosphate + Pyruvate => Phosphoenolpyruvate  (cytosol)

176. rsub_225
   3-Phospho-D-glycerate <=> H2O + Phosphoenolpyruvate  (cytosol)

177. rsub_390
   ADP C10H12N5O10P2 + H+ + Phosphoenolpyruvate => ATP C10H12N5O13P3 + Pyruvate  (cytosol)

178. rsub_18
   2-Oxobutanoate + 2 H+ + Nicotinamide adenine dinucleotide phosphate - reduced + Pyruvate => (S)-3-Methyl-2-oxopentanoate + CO2 + H2O + Nicotinamide adenine dinucleotide phosphate  (cytosol)

179. rsub_180
   D-Mannitol 1-phosphate + Pyruvate => Phosphoenolpyruvate  (cytosol)

180. rsub_398
   CO2 + H2O + Phosphoenolpyruvate => H+ + Oxaloacetate + Phosphate  (cytosol)

181. rsub_63
   H2O + Phosphoenolpyruvate => H+ + Phosphate + Pyruvate  (cytosol)

182. rsub_204
   D-Glucosamine 6-phosphate + Pyruvate => Phosphoenolpyruvate  (cytosol)

183. rsub_24
   H+ + Pyruvate + Thiamine diphosphate => CO2 + Hydroxy ethyl Thiamin diphosphate  (cytosol)

184. rsub_27
   Hydroxy ethyl Thiamin diphosphate + Pyruvate => (S)-2-Acetolactate + Thiamine diphosphate  (cytosol)

185. rsub_13
   (S)-2-Acetolactate + H+ + Nicotinamide adenine dinucleotide phosphate - reduced => 3-Methyl-2-oxobutanoate + H2O + Nicotinamide adenine dinucleotide phosphate  (cytosol)

186. rsub_22
   (S)-2-Acetolactate + H+ => R Acetoin C4H8O2 + CO2  (cytosol)

187. rsub_87
   R Acetoin C4H8O2 + H+ + Nicotinamide adenine dinucleotide - reduced => Nicotinamide adenine dinucleotide  (cytosol)

188. rsub_430
   H2O + Thiamine diphosphate => Diphosphate + Thiamin monophosphate  (cytosol)

189. rsub_501
   H2O + Thiamin monophosphate => Diphosphate + Thiamin  (cytosol)

190. rsub_448
   ATP C10H12N5O13P3 + Thiamin => AMP C10H12N5O7P + Thiamine diphosphate  (cytosol)

191. rsub_71
   3 ATP C10H12N5O13P3 + H2O + H+ + Thiamin => 3 ADP C10H12N5O10P2 + Diphosphate + Thiamin monophosphate  (cytosol)

192. rsub_29
   Coenzyme A + Hydroxy ethyl Thiamin diphosphate + Nicotinamide adenine dinucleotide => Acetyl-CoA + H+ + Nicotinamide adenine dinucleotide - reduced + Thiamine diphosphate  (cytosol)

193. rsub_282
   Acetyl-CoA + H+ + Malonyl-[acyl-carrier protein] => Acetoacetyl-ACP + CO2 + Coenzyme A  (cytosol)

194. rsub_292
   Acetyl-CoA + L-Cysteine + L-Homoserine => Acetate + Coenzyme A + L-Cystathionine  (cytosol)

195. rsub_103
   L-Cystathionine + H2O => L-Homocysteine + Ammonium + Pyruvate  (cytosol)

196. rsub_101
   O-Acetyl-L-serine + L-Homocysteine => Acetate + L-Cystathionine + H+  (cytosol)

197. rsub_275
   S-Adenosyl-L-methionine + L-Homocysteine => S-Adenosyl-L-homocysteine + H+ + L-Methionine  (cytosol)

198. rsub_313
   ATP C10H12N5O13P3 + H2O + L-Methionine => S-Adenosyl-L-methionine + Phosphate + Diphosphate  (cytosol)

199. rsub_94
   2 S-Adenosyl-L-methionine + Dethiobiotin + Hydrogen sulfide => Biotin + 2 5'-Deoxyadenosine + 2 H+ + 2 L-Methionine  (cytosol)

200. rsub_314
   5-Methyltetrahydrofolate + L-Homocysteine => H+ + L-Methionine + 5,6,7,8-Tetrahydrofolate  (cytosol)

201. rsub_256
   ATP C10H12N5O13P3 + Formate + 5,6,7,8-Tetrahydrofolate => 10-Formyltetrahydrofolate + ADP C10H12N5O10P2 + Phosphate  (cytosol)

202. rsub_243
   10-Formyltetrahydrofolate + 2 ATP C10H12N5O13P3 + N1-(5-Phospho-D-ribosyl)glycinamide + L-Glutamine + H2O => 2 ADP C10H12N5O10P2 + 5-amino-1-(5-phospho-D-ribosyl)imidazole + L-Glutamate + 3 H+ + 2 Phosphate + 5,6,7,8-Tetrahydrofolate  (cytosol)

203. rsub_36
   5-amino-1-(5-phospho-D-ribosyl)imidazole + ATP C10H12N5O13P3 + Bicarbonate => 5-amino-1-(5-phospho-D-ribosyl)imidazole-4-carboxylate + ADP C10H12N5O10P2 + H+ + Phosphate  (cytosol)

204. rsub_34
   5-amino-1-(5-phospho-D-ribosyl)imidazole-4-carboxylate + H+ => 5-amino-1-(5-phospho-D-ribosyl)imidazole + CO2  (cytosol)

205. rsub_38
   5-amino-1-(5-phospho-D-ribosyl)imidazole + ATP C10H12N5O13P3 + Bicarbonate => 5-amino-1-(5-phospho-D-ribosyl)imidazole-4-carboxylate + ADP C10H12N5O10P2 + H+ + Phosphate  (cytosol)

206. rsub_415
   5-amino-1-(5-phospho-D-ribosyl)imidazole-4-carboxylate + L-Aspartate + ATP C10H12N5O13P3 => (S)-2-[5-Amino-1-(5-phospho-D-ribosyl)imidazole-4-carboxamido]succinate + ADP C10H12N5O10P2 + H+ + Phosphate  (cytosol)

207. rsub_97
   (S)-2-[5-Amino-1-(5-phospho-D-ribosyl)imidazole-4-carboxamido]succinate <=> 5-Amino-1-(5-Phospho-D-ribosyl)imidazole-4-carboxamide + Fumarate  (cytosol)

208. rsub_32
   10-Formyltetrahydrofolate + 5-Amino-1-(5-Phospho-D-ribosyl)imidazole-4-carboxamide <=> H2O + IMP C10H11N4O8P + 5,6,7,8-Tetrahydrofolate  (cytosol)

209. rsub_273
   H2O + IMP C10H11N4O8P + Nicotinamide adenine dinucleotide => H+ + Nicotinamide adenine dinucleotide - reduced + Xanthosine 5'-phosphate  (cytosol)

210. rsub_349
   ATP C10H12N5O13P3 + L-Glutamine + H2O + Xanthosine 5'-phosphate => AMP C10H12N5O7P + L-Glutamate + GMP C10H12N5O8P + 2 H+ + Diphosphate  (cytosol)

211. rsub_254
   ATP C10H12N5O13P3 + GMP C10H12N5O8P => ADP C10H12N5O10P2 + GDP C10H12N5O11P2  (cytosol)

212. rsub_345
   GMP C10H12N5O8P + 2 H+ + Nicotinamide adenine dinucleotide phosphate - reduced => IMP C10H11N4O8P + Nicotinamide adenine dinucleotide phosphate + Ammonium  (cytosol)

213. rsub_91
   L-Aspartate + GTP C10H12N5O14P3 + IMP C10H11N4O8P => AMP C10H12N5O7P + Fumarate + GDP C10H12N5O11P2 + 2 H+ + Phosphate  (cytosol)

214. rsub_257
   Fumarate + H2O => L-Malate  (cytosol)

215. rsub_308
   L-Malate + Menaquinone 7 C46H64O2 => Menaquinol 7 C46H66O2 + Oxaloacetate  (cytosol)

216. rsub_309
   L-Malate + Nicotinamide adenine dinucleotide => CO2 + Nicotinamide adenine dinucleotide - reduced + Pyruvate  (cytosol)

217. rsub_291
   L-Lactate + Nicotinamide adenine dinucleotide <=> H+ + Nicotinamide adenine dinucleotide - reduced + Pyruvate  (cytosol)

218. rsub_350
   ATP C10H12N5O13P3 + Bicarbonate + Pyruvate => ADP C10H12N5O10P2 + H+ + Oxaloacetate + Phosphate  (cytosol)

219. rsub_357
   Coenzyme A + Nicotinamide adenine dinucleotide + Pyruvate => Acetyl-CoA + CO2 + Nicotinamide adenine dinucleotide - reduced  (cytosol)

220. rsub_408
   Acetyl-CoA + L-Serine => O-Acetyl-L-serine + Coenzyme A  (cytosol)

221. rsub_102
   O-Acetyl-L-serine + Hydrogen sulfide => Acetate + L-Cysteine + H+  (cytosol)

222. rsub_142
   L-Cysteine + H2O => Hydrogen sulfide + Ammonium + Pyruvate  (cytosol)

223. rsub_373
   Coenzyme A + Pyruvate => Acetyl-CoA + Formate  (cytosol)

224. rsub_6
   Acetyl-CoA + ATP C10H12N5O13P3 + Bicarbonate => ADP C10H12N5O10P2 + H+ + Malonyl CoA C24H33N7O19P3S + Phosphate  (cytosol)

225. rsub_235
   Formate + Nicotinamide adenine dinucleotide => CO2 + Nicotinamide adenine dinucleotide - reduced  (cytosol)

226. rsub_393
   H2O + Menaquinone 7 C46H64O2 + Pyruvate => Acetate + CO2 + Menaquinol 7 C46H66O2  (cytosol)

227. rsub_48
   D-Glutamate + Pyruvate => 2-Oxoglutarate + D-Alanine  (cytosol)

228. rsub_89
   Chorismate + Ammonium <=> Anthranilate + H2O + H+ + Pyruvate  (cytosol)

229. rsub_44
   Anthranilate + H+ + 5-Phospho-alpha-D-ribose 1-diphosphate => C'-(3-Indolyl)-glycerol 3-phosphate + CO2 + H2O + Diphosphate  (cytosol)

230. rsub_456
   C'-(3-Indolyl)-glycerol 3-phosphate + L-Serine => Glyceraldehyde 3-phosphate + H2O + L-Tryptophan  (cytosol)

231. rsub_241
   Glyceraldehyde 3-phosphate + Nicotinamide adenine dinucleotide + Phosphate => 3-Phospho-D-glyceroyl phosphate + Nicotinamide adenine dinucleotide - reduced  (cytosol)

232. rsub_242
   3-Phospho-D-glyceroyl phosphate + Nicotinamide adenine dinucleotide phosphate - reduced => Glyceraldehyde 3-phosphate + Nicotinamide adenine dinucleotide phosphate + Phosphate  (cytosol)

233. rsub_443
   D-Erythrose 4-phosphate + D-Xylulose 5-phosphate <=> D-Fructose 6-phosphate + Glyceraldehyde 3-phosphate  (cytosol)

234. rsub_249
   D-Fructose 6-phosphate + L-Glutamine => D-Glucosamine 6-phosphate + L-Glutamate  (cytosol)

235. rsub_234
   D-Glucosamine 6-phosphate + H2O => D-Fructose 6-phosphate + Ammonium  (cytosol)

236. rsub_301
   D-Fructose 6-phosphate + H+ + Nicotinamide adenine dinucleotide - reduced => D-Mannitol 1-phosphate + Nicotinamide adenine dinucleotide  (cytosol)

237. rsub_369
   ATP C10H12N5O13P3 + D-Fructose 6-phosphate => ADP C10H12N5O10P2 + D-Fructose 1,6-bisphosphate + H+  (cytosol)

238. rsub_233
   D-Fructose 1,6-bisphosphate + H2O => D-Fructose 6-phosphate + Phosphate  (cytosol)

239. rsub_376
   D-Glucose 6-phosphate <=> D-Fructose 6-phosphate  (cytosol)

240. rsub_499
   Glyceraldehyde 3-phosphate + Sedoheptulose 7-phosphate <=> D-Erythrose 4-phosphate + D-Fructose 6-phosphate  (cytosol)

241. rsub_231
   Sedoheptulose 1,7-bisphosphate <=> Dihydroxyacetone phosphate + D-Erythrose 4-phosphate  (cytosol)

242. rsub_451
   Dihydroxyacetone phosphate <=> Glyceraldehyde 3-phosphate  (cytosol)

243. rsub_377
   3-Phospho-D-glycerate + ATP C10H12N5O13P3 <=> 3-Phospho-D-glyceroyl phosphate + ADP C10H12N5O10P2  (cytosol)

244. rsub_457
   C'-(3-Indolyl)-glycerol 3-phosphate + L-Serine => Glyceraldehyde 3-phosphate + H2O + L-Tryptophan  (cytosol)

245. rsub_427
   L-Cysteine + SufSE sulfur acceptor complex => L-Alanine + SufSE with bound sulfur  (cytosol)

246. rsub_43
   L-Alanine + H2O + Nicotinamide adenine dinucleotide => H+ + Nicotinamide adenine dinucleotide - reduced + Ammonium + Pyruvate  (cytosol)

247. rsub_312
   L-Malate + Nicotinamide adenine dinucleotide phosphate => CO2 + Nicotinamide adenine dinucleotide phosphate - reduced + Pyruvate  (cytosol)

248. rsub_366
   GMP C10H12N5O8P + H2O => Guanosine + Phosphate  (cytosol)

249. rsub_19
   Guanosine + Phosphate => H2O  (cytosol)

250. rsub_361
   Guanosine + H2O => Guanine + D-Ribose  (cytosol)

251. rsub_271
   Guanine + 5-Phospho-alpha-D-ribose 1-diphosphate => GMP C10H12N5O8P + Diphosphate  (cytosol)

252. rsub_395
   ATP C10H12N5O13P3 + D-Ribose => ADP C10H12N5O10P2 + H+ + Alpha-D-Ribose 5-phosphate  (cytosol)

253. rsub_400
   Alpha-D-Ribose 1-phosphate <=> Alpha-D-Ribose 5-phosphate  (cytosol)

254. rsub_423
   ATP C10H12N5O13P3 + Alpha-D-Ribose 5-phosphate => AMP C10H12N5O7P + H+ + 5-Phospho-alpha-D-ribose 1-diphosphate  (cytosol)

255. rsub_268
   L-Glutamine + H2O + 5-Phospho-alpha-D-ribose 1-diphosphate => L-Glutamate + Diphosphate + 5-Phospho-beta-D-ribosylamine  (cytosol)

256. rsub_414
   ATP C10H12N5O13P3 + Glycine + 5-Phospho-beta-D-ribosylamine => ADP C10H12N5O10P2 + N1-(5-Phospho-D-ribosyl)glycinamide + H+ + Phosphate  (cytosol)

257. rsub_294
   Hypoxanthine + 5-Phospho-alpha-D-ribose 1-diphosphate => IMP C10H11N4O8P + Diphosphate  (cytosol)

258. rsub_317
   2 ATP C10H12N5O13P3 + 2 H+ + Nicotinate + Ammonium + 5-Phospho-alpha-D-ribose 1-diphosphate => AMP C10H12N5O7P + Nicotinamide adenine dinucleotide + 3 Diphosphate  (cytosol)

259. rsub_474
   5-Phospho-alpha-D-ribose 1-diphosphate + Xanthine => Diphosphate + Xanthosine 5'-phosphate  (cytosol)

260. rsub_356
   H2O + Xanthosine 5'-phosphate => Phosphate + Xanthosine  (cytosol)

261. rsub_388
   H+ + Phosphate + Xanthosine <=> Alpha-D-Ribose 1-phosphate + Xanthine  (cytosol)

262. rsub_438
   H+ + Inosine + Phosphate <=> Hypoxanthine + Alpha-D-Ribose 1-phosphate  (cytosol)

263. rsub_475
   H2O + Xanthosine => D-Ribose + Xanthine  (cytosol)

264. rsub_396
   ATP C10H12N5O13P3 + D-Ribose => ADP C10H12N5O10P2 + Alpha-D-Ribose 5-phosphate  (cytosol)

265. rsub_86
   Adenine + 5-Phospho-alpha-D-ribose 1-diphosphate => AMP C10H12N5O7P + Diphosphate  (cytosol)

266. rsub_92
   ATP C10H12N5O13P3 + L-Glutamine + 3 H2O + 2 Nicotinamide adenine dinucleotide + 5-Phospho-alpha-D-ribose 1-diphosphate => 5-Amino-1-(5-Phospho-D-ribosyl)imidazole-4-carboxamide + 2-Oxoglutarate + 5 H+ + L-Histidine + 2 Nicotinamide adenine dinucleotide - reduced + Phosphate + 2 Diphosphate  (cytosol)

267. rsub_278
   2 H2O + L-Histidine => Ammonium  (cytosol)

268. rsub_434
   Guanosine + H+ + Phosphate => Guanine + Alpha-D-Ribose 1-phosphate  (cytosol)

269. rsub_305
   H2O + 5,10-Methylenetetrahydrofolate + Nicotinamide adenine dinucleotide phosphate <=> 10-Formyltetrahydrofolate + H+ + Nicotinamide adenine dinucleotide phosphate - reduced  (cytosol)

270. rsub_252
   ATP C10H12N5O13P3 + D-Fructose 1-phosphate => ADP C10H12N5O10P2 + D-Fructose 1,6-bisphosphate + H+  (cytosol)

271. rsub_372
   ATP C10H12N5O13P3 + Sedoheptulose 7-phosphate => ADP C10H12N5O10P2 + Sedoheptulose 1,7-bisphosphate  (cytosol)

272. rsub_417
   D-Ribulose 5-phosphate => Alpha-D-Ribose 5-phosphate  (cytosol)

273. rsub_58
   GTP C10H12N5O14P3 + H2O + Nicotinamide adenine dinucleotide phosphate - reduced + 2 D-Ribulose 5-phosphate => 3 Formate + 3 H+ + Nicotinamide adenine dinucleotide phosphate + Ammonium + 3 Phosphate + Diphosphate + Riboflavin C17H20N4O6  (cytosol)

274. rsub_247
   H+ + Nicotinamide adenine dinucleotide phosphate - reduced + Riboflavin C17H20N4O6 => Nicotinamide adenine dinucleotide phosphate + Reduced riboflavin  (cytosol)

275. rsub_248
   H+ + Nicotinamide adenine dinucleotide - reduced + Riboflavin C17H20N4O6 => Nicotinamide adenine dinucleotide + Reduced riboflavin  (cytosol)

276. rsub_238
   Beta D glucose 6 phosphate C6H11O9P => D-Fructose 6-phosphate  (cytosol)

277. rsub_239
   D-Glucose 6-phosphate + H2O => D-Glucose + Phosphate  (cytosol)

278. rsub_255
   ATP C10H12N5O13P3 + D-Glucose => ADP C10H12N5O10P2 + Beta D glucose 6 phosphate C6H11O9P  (cytosol)

279. rsub_276
   ATP C10H12N5O13P3 + D-Glucose => ADP C10H12N5O10P2 + D-Glucose 6-phosphate  (cytosol)

280. rsub_240
   D-Glucose 6-phosphate + H+ + UTP C9H11N2O15P3 => Diphosphate + UDPglucose  (cytosol)

281. rsub_440
   1,2-diacyl-sn-glycerol 3-phosphate (MRSA) + 2 UDPglucose => 1,2-diacyl-3-O-(beta-D-glucopyranosyl-(1->6)-O-beta-D-glucopyranosyl)-sn-glycerol + 2 UDP C9H11N2O12P2  (cytosol)

282. rsub_99
   D-Glucose 6-phosphate + D-Glucose => H2O  (cytosol)

283. rsub_425
   H2O + O-Phospho-L-serine => H+ + Phosphate + L-Serine  (cytosol)

284. rsub_410
   L-Serine => Ammonium + Pyruvate  (cytosol)

285. rsub_267
   L-Glutamine + H2O => L-Glutamate + Ammonium  (cytosol)

286. rsub_45
   Chorismate + L-Glutamine => Anthranilate + L-Glutamate + H+ + Pyruvate  (cytosol)

287. rsub_81
   L-Aspartate + 2 ATP C10H12N5O13P3 + L-Glutamine + H2O + TRNA Asn C10H17O10PR2 => ADP C10H12N5O10P2 + AMP C10H12N5O7P + L-Asparaginyl-tRNA(Asn) + L-Glutamate + H+ + Phosphate + Diphosphate  (cytosol)

288. rsub_371
   H2O + UTP C9H11N2O15P3 => Diphosphate + UMP C9H11N2O9P  (cytosol)

289. rsub_444
   Uridine + UTP C9H11N2O15P3 => UDP C9H11N2O12P2 + UMP C9H11N2O9P  (cytosol)

290. rsub_472
   Cytidine + UTP C9H11N2O15P3 => CMP C9H12N3O8P + UDP C9H11N2O12P2  (cytosol)

291. rsub_490
   Flavin adenine dinucleotide oxidized + 2 H+ + Menaquinone 7 C46H64O2 + Succinate => Flavin adenine dinucleotide reduced + Fumarate + Menaquinol 7 C46H66O2  (cytosol)

292. rsub_300
   L-Lactate <=> D-Lactate  (cytosol)

293. rsub_307
   H+ + 5,10-Methylenetetrahydrofolate + Nicotinamide adenine dinucleotide phosphate - reduced => 5-Methyltetrahydrofolate + Nicotinamide adenine dinucleotide phosphate  (cytosol)

294. rsub_362
   DTMP C10H13N2O8P + H2O => Phosphate + Thymidine C10H14N2O5  (cytosol)

295. rsub_218
   Phosphate + Thymidine C10H14N2O5 => 2-Deoxy-D-ribose 1-phosphate  (cytosol)

296. rsub_447
   ATP C10H12N5O13P3 + Thymidine C10H14N2O5 => ADP C10H12N5O10P2 + DTMP C10H13N2O8P  (cytosol)

297. rsub_179
   DTTP C10H13N2O14P3 + Uridine => DTDP C10H13N2O11P2 + UMP C9H11N2O9P  (cytosol)

298. rsub_316
   DTTP C10H13N2O14P3 + Nicotinamide adenine dinucleotide <=> DTDP C10H13N2O11P2 + Nicotinamide adenine dinucleotide phosphate  (cytosol)

299. rsub_330
   ATP C10H12N5O13P3 + DTDP C10H13N2O11P2 <=> ADP C10H12N5O10P2 + DTTP C10H13N2O14P3  (cytosol)

300. rsub_394
   H+ + Phosphate + Uridine => Alpha-D-Ribose 1-phosphate + Uracil  (cytosol)

301. rsub_460
   ATP C10H12N5O13P3 + Uridine => ADP C10H12N5O10P2 + UMP C9H11N2O9P  (cytosol)

302. rsub_461
   GTP C10H12N5O14P3 + Uridine => GDP C10H12N5O11P2 + UMP C9H11N2O9P  (cytosol)

303. rsub_462
   ITP C10H11N4O14P3 + Uridine => IDP C10H11N4O11P2 + UMP C9H11N2O9P  (cytosol)

304. rsub_335
   ATP C10H12N5O13P3 + IDP C10H11N4O11P2 => ADP C10H12N5O10P2 + ITP C10H11N4O14P3  (cytosol)

305. rsub_464
   Cytidine + ITP C10H11N4O14P3 => CMP C9H12N3O8P + IDP C10H11N4O11P2  (cytosol)

306. rsub_73
   AMP C10H12N5O7P + ITP C10H11N4O14P3 <=> ADP C10H12N5O10P2 + IDP C10H11N4O11P2  (cytosol)

307. rsub_112
   ATP C10H12N5O13P3 + Cytidine => ADP C10H12N5O10P2 + CMP C9H12N3O8P  (cytosol)

308. rsub_114
   Cytidine + GTP C10H12N5O14P3 => CMP C9H12N3O8P + GDP C10H12N5O11P2  (cytosol)

309. rsub_302
   H+ + Malonyl-[acyl-carrier protein] => Acetyl-ACP + CO2  (cytosol)

310. rsub_296
   ATP C10H12N5O13P3 + Glycerol => ADP C10H12N5O10P2 + Glycerol 3-phosphate  (cytosol)

311. rsub_57
   Glycerol + Nicotinamide adenine dinucleotide => D-Glyceraldehyde + H+ + Nicotinamide adenine dinucleotide - reduced  (cytosol)

312. rsub_266
   ATP C10H12N5O13P3 + D-Glyceraldehyde + H2O + Nicotinamide adenine dinucleotide => 3-Phospho-D-glycerate + ADP C10H12N5O10P2 + 2 H+ + Nicotinamide adenine dinucleotide - reduced  (cytosol)

313. rsub_374
   3-Phospho-D-glycerate + Nicotinamide adenine dinucleotide => 3-Phosphohydroxypyruvate + H+ + Nicotinamide adenine dinucleotide - reduced  (cytosol)

314. rsub_481
   3-Phosphohydroxypyruvate + ATP C10H12N5O13P3 => ADP C10H12N5O10P2 + H+ + O-Phospho-L-serine  (cytosol)

315. rsub_148
   O-Succinylbenzoyl-CoA => Coenzyme A + 1,4-Dihydroxy-2-naphthoate  (cytosol)

316. rsub_354
   O-Succinylbenzoyl-CoA <=> Coenzyme A + 1,4-Dihydroxy-2-naphthoate  (cytosol)

317. rsub_405
   Nicotinamide adenine dinucleotide + Prephenate => 3-(4-Hydroxyphenyl)pyruvate + CO2 + Nicotinamide adenine dinucleotide - reduced  (cytosol)

318. rsub_406
   Nicotinamide adenine dinucleotide phosphate + Prephenate => 3-(4-Hydroxyphenyl)pyruvate + CO2 + Nicotinamide adenine dinucleotide phosphate - reduced  (cytosol)

319. rsub_37
   Citrate + Nicotinamide adenine dinucleotide phosphate => 2-Oxoglutarate + CO2 + Nicotinamide adenine dinucleotide phosphate - reduced  (cytosol)

320. rsub_150
   2-Amino-4-hydroxy-6-(erythro-1,2,3-trihydroxypropyl)dihydropteridine triphosphate + 2 H2O => Dihydroneopterin + H+ + Phosphate + Diphosphate  (cytosol)

321. rsub_40
   2-Amino-4-hydroxy-6-(erythro-1,2,3-trihydroxypropyl)dihydropteridine triphosphate + 3 H2O => Dihydroneopterin + 3 H+ + 3 Phosphate  (cytosol)

322. rsub_74
   L-Asparagine + ATP C10H12N5O13P3 + TRNA Asn C10H17O10PR2 => AMP C10H12N5O7P + L-Asparaginyl-tRNA(Asn) + Diphosphate  (cytosol)

323. rsub_30
   L-Arginine + H2O + H+ => CO2 + Putrescine + Urea CH4N2O  (cytosol)

324. rsub_479
   2 L-Arginine + 3 Nicotinamide adenine dinucleotide phosphate - reduced + 3 O2 => 2 L-Citrulline + 2 H2O + 3 H+ + 3 Nicotinamide adenine dinucleotide phosphate + 2 Nitric oxide  (cytosol)

325. rsub_351
   Nicotinamide adenine dinucleotide - reduced + 2 Nitric oxide + 2 O2 => H+ + Nicotinamide adenine dinucleotide + 2 Nitrate  (cytosol)

326. rsub_352
   Nicotinamide adenine dinucleotide phosphate - reduced + 2 Nitric oxide + 2 O2 => H+ + Nicotinamide adenine dinucleotide phosphate + 2 Nitrate  (cytosol)

327. rsub_61
   L-Arginine + H2O => L-Citrulline + Ammonium  (cytosol)

328. rsub_130
   ATP C10H12N5O13P3 + H2O => ADP C10H12N5O10P2 + H+ + Phosphate  (cytosol)

329. rsub_166
   Nicotinamide adenine dinucleotide + Nicotinamide adenine dinucleotide phosphate - reduced => Nicotinamide adenine dinucleotide - reduced + Nicotinamide adenine dinucleotide phosphate  (cytosol)

330. rsub_203
   2 ATP C10H12N5O13P3 + H2O => 2 ADP C10H12N5O10P2 + H+ + Phosphate + Pyridoxal 5'-phosphate  (cytosol)

331. rsub_226
   Flavin adenine dinucleotide reduced + Menaquinone 7 C46H64O2 => Flavin adenine dinucleotide oxidized + Menaquinol 7 C46H66O2  (cytosol)

332. rsub_244
   4 Fe2+ + 4 H+ + O2 => 4 Iron (Fe3+) + 2 H2O  (cytosol)

333. rsub_246
   H2O + Nicotinamide adenine dinucleotide => ADPribose C15H21N5O14P2 + H+ + Nicotinamide  (cytosol)

334. rsub_84
   ADPribose C15H21N5O14P2 + H2O => AMP C10H12N5O7P + Alpha-D-Ribose 5-phosphate  (cytosol)

335. rsub_338
   H2O + Nicotinamide => Nicotinate + Ammonium  (cytosol)

336. rsub_272
   CO2 + H2O => H+ + Bicarbonate  (cytosol)

337. rsub_286
   L-Lactate + Menaquinone 7 C46H64O2 => Menaquinol 7 C46H66O2 + Pyruvate  (cytosol)

338. rsub_298
   ATP C10H12N5O13P3 + H2O => ADP C10H12N5O10P2 + H+ + Phosphate  (cytosol)

339. rsub_310
   2 H2O + Nicotinamide adenine dinucleotide => AMP C10H12N5O7P + H+ + Nicotinamide + Alpha-D-Ribose 1-phosphate  (cytosol)

340. rsub_311
   H+ + Menaquinone 7 C46H64O2 + Nicotinamide adenine dinucleotide - reduced => Menaquinol 7 C46H66O2 + Nicotinamide adenine dinucleotide  (cytosol)

341. rsub_315
   ATP C10H12N5O13P3 + Nicotinamide adenine dinucleotide => ADP C10H12N5O10P2 + Nicotinamide adenine dinucleotide phosphate  (cytosol)

342. rsub_320
   ATP C10H12N5O13P3 + GDP C10H12N5O11P2 <=> ADP C10H12N5O10P2 + GTP C10H12N5O14P3  (cytosol)

343. rsub_364
   AMP C10H12N5O7P + H2O => Adenosine + Phosphate  (cytosol)

344. rsub_55
   Adenosine + H2O + H+ => Inosine + Ammonium  (cytosol)

345. rsub_274
   H2O + Inosine => Hypoxanthine + D-Ribose  (cytosol)

346. rsub_79
   Adenosine + H2O => Adenine + D-Ribose  (cytosol)

347. rsub_370
   GTP C10H12N5O14P3 + H2O => GMP C10H12N5O8P + Diphosphate  (cytosol)

348. rsub_375
   5 H+ + 3 Nicotinamide adenine dinucleotide - reduced + Nitrite => 2 H2O + 3 Nicotinamide adenine dinucleotide + Ammonium  (cytosol)

349. rsub_378
   5 H+ + 3 Nicotinamide adenine dinucleotide phosphate - reduced + Nitrite => 2 H2O + 3 Nicotinamide adenine dinucleotide phosphate + Ammonium  (cytosol)

350. rsub_379
   4 H+ + 3 Nicotinamide adenine dinucleotide - reduced + Nitrite => H2O + 3 Nicotinamide adenine dinucleotide + Ammonium hydroxide  (cytosol)

351. rsub_336
   H+ + Ammonium hydroxide => H2O + Ammonium  (cytosol)

352. rsub_380
   4 H+ + 3 Nicotinamide adenine dinucleotide phosphate - reduced + Nitrite => H2O + 3 Nicotinamide adenine dinucleotide phosphate + Ammonium hydroxide  (cytosol)

353. rsub_389
   Hydrogen peroxide + H+ + Nicotinamide adenine dinucleotide phosphate - reduced => 2 H2O + Nicotinamide adenine dinucleotide phosphate  (cytosol)

354. rsub_397
   H2O + Diphosphate => H+ + 2 Phosphate  (cytosol)

355. rsub_441
   Fe2+ + Staphyloferrin A => Iron bound extracellular staphyloferrin A  (extracellular space)

356. rsub_458
   Fe2+ + Staphyloferrin B => Iron bound extracellular staphyloferrin B  (extracellular space)

357. rsub_62
   AMP C10H12N5O7P + ATP C10H12N5O13P3 <=> 2 ADP C10H12N5O10P2  (cytosol)

358. rsub_68
   AMP C10H12N5O7P + GTP C10H12N5O14P3 <=> ADP C10H12N5O10P2 + GDP C10H12N5O11P2  (cytosol)

359. rsub_72
   L-Asparagine + H2O => L-Aspartate + Ammonium  (cytosol)

360. rsub_70
   L-Aspartate + ATP C10H12N5O13P3 + Nicotinamide adenine dinucleotide phosphate - reduced => ADP C10H12N5O10P2 + L-Aspartate 4-semialdehyde + Nicotinamide adenine dinucleotide phosphate + Phosphate  (cytosol)

361. rsub_289
   L-Aspartate 4-semialdehyde + H+ + Nicotinamide adenine dinucleotide phosphate - reduced => L-Homoserine + Nicotinamide adenine dinucleotide phosphate  (cytosol)

362. rsub_288
   L-Homoserine + Nicotinamide adenine dinucleotide => L-Aspartate 4-semialdehyde + H+ + Nicotinamide adenine dinucleotide - reduced  (cytosol)

363. rsub_293
   ATP C10H12N5O13P3 + H2O + L-Homoserine => ADP C10H12N5O10P2 + H+ + Phosphate + L-Threonine  (cytosol)

364. rsub_435
   Nicotinamide adenine dinucleotide + L-Threonine => L-2-Amino-3-oxobutanoate + H+ + Nicotinamide adenine dinucleotide - reduced  (cytosol)

365. rsub_436
   L-Threonine => 2-Oxobutanoate + Ammonium  (cytosol)

366. rsub_77
   L-Aspartate + H+ => Beta-Alanine + CO2  (cytosol)

367. rsub_90
   ATP C10H12N5O13P3 + H2O => ADP C10H12N5O10P2 + H+ + Phosphate  (cytosol)

368. rsub_96
   2 ATP C10H12N5O13P3 + 2 H2O + O2 => 2 ADP C10H12N5O10P2 + Hydrogen peroxide + H+ + Ammonium + Phosphate + Pyridoxal 5'-phosphate  (cytosol)

369. rsub_123
   ATP C10H12N5O13P3 + Deoxyadenosine => ADP C10H12N5O10P2 + DAMP C10H12N5O6P  (cytosol)

370. rsub_363
   DAMP C10H12N5O6P + H2O <=> Deoxyadenosine + Phosphate  (cytosol)